# Biosynthesis of unsaturated fatty acids - Ralstonia pseudosolanacearum RS 476
KEGG pathway rpu01040
Organism: Ralstonia pseudosolanacearum RS 476 (Prokaryotes > Bacteria > Betaproteobacteria > Ralstonia)
The steps and any description are KEGG's general ones. This genome's genes are matched to them by orthology.
Only part of this genome's gene assignments is listed here.
Class: Metabolism > Lipid metabolism

[Reactions]
Palmitoyl-CoA => Hexadecanoic acid. Palmitoyl-CoA + H2O <=> CoA + Hexadecanoic acid (R01274, EC 3.1.2.2, 3.1.2.-). Catalysed by acyl-CoA thioesterase I: CDC45_08865; acyl-CoA thioesterase: CDC45_02445.
Stearoyl-CoA => Oleoyl-CoA. Stearoyl-CoA + 2 Ferrocytochrome b5 + Oxygen + 2 H+ <=> Oleoyl-CoA + 2 Ferricytochrome b5 + 2 H2O (R02222, EC 1.14.19.1). Catalysed by stearoyl-CoA desaturase (Delta-9 desaturase): CDC45_12475, CDC45_21570.
Palmitoyl-CoA => Palmitoleoyl-CoA. Palmitoyl-CoA + 2 Ferrocytochrome b5 + Oxygen + 2 H+ <=> Palmitoleoyl-CoA + 2 Ferricytochrome b5 + 2 H2O (R12173, EC 1.14.19.1). Catalysed by stearoyl-CoA desaturase (Delta-9 desaturase): CDC45_12475, CDC45_21570.
